Pathway: Metabolic pathways - Coprinopsis cinerea (gray shag) (part 1 of 9)
KEGG pathway cci01100
Organism: Coprinopsis cinerea (gray shag) (Eukaryotes > Fungi > Basidiomycetes > Agaricomycetes)
Projected from a reference pathway through KEGG orthologs, so not all of it need apply to this organism.
Class: Pathway map

Fatty acid biosynthesis, elongation (module M00083, complete in this genome)
Step 1: Acetyl-[acyl-carrier protein] + Malonyl-[acyl-carrier protein] <=> Acetoacetyl-[acp]. Acetyl-[acyl-carrier protein] + Malonyl-[acyl-carrier protein] <=> Acetoacetyl-[acp] + CO2 + Acyl-carrier protein (R04355, EC 2.3.1.86). Catalysed by fatty acid synthase subunit alpha, fungi type: CC1G_07064.
Step 2: Acetoacetyl-[acp] <=> (3R)-3-Hydroxybutanoyl-[acyl-carrier protein]. (3R)-3-Hydroxybutanoyl-[acyl-carrier protein] + NADP+ <=> Acetoacetyl-[acp] + NADPH + H+ (R04533, EC 1.1.1.100, 2.3.1.86). Catalysed by 3-oxoacyl-[acyl-carrier protein] reductase: CC1G_12152, CC1G_13586; fatty acid synthase subunit alpha, fungi type: CC1G_07064.
Step 3: (3R)-3-Hydroxybutanoyl-[acyl-carrier protein] <=> But-2-enoyl-[acyl-carrier protein]. Reaction R04428. No gene is listed for this step.
Step 4: But-2-enoyl-[acyl-carrier protein] <=> Butyryl-[acp]. Butyryl-[acp] + NADP+ <=> But-2-enoyl-[acyl-carrier protein] + NADPH + H+ (R04430, EC 1.3.1.-). Catalysed by mitochondrial enoyl-[acyl-carrier protein] reductase / trans-2-enoyl-CoA reductase: CC1G_14862.
Step 5: Butyryl-[acp] + Malonyl-[acyl-carrier protein] <=> 3-Oxohexanoyl-[acp]. Butyryl-[acp] + Malonyl-[acyl-carrier protein] <=> 3-Oxohexanoyl-[acp] + CO2 + Acyl-carrier protein (R04952, EC 2.3.1.86). Catalysed by fatty acid synthase subunit alpha, fungi type: CC1G_07064.
Step 6: 3-Oxohexanoyl-[acp] <=> (3R)-3-Hydroxyhexanoyl-[acyl-carrier protein]. (3R)-3-Hydroxyhexanoyl-[acyl-carrier protein] + NADP+ <=> 3-Oxohexanoyl-[acp] + NADPH + H+ (R04953, EC 1.1.1.100, 2.3.1.86). Catalysed by 3-oxoacyl-[acyl-carrier protein] reductase: CC1G_12152, CC1G_13586; fatty acid synthase subunit alpha, fungi type: CC1G_07064.
Step 7: (3R)-3-Hydroxyhexanoyl-[acyl-carrier protein] <=> trans-Hex-2-enoyl-[acp]. Reaction R04954. No gene is listed for this step.
Step 8: trans-Hex-2-enoyl-[acp] <=> Hexanoyl-[acp]. Hexanoyl-[acp] + NADP+ <=> trans-Hex-2-enoyl-[acp] + NADPH + H+ (R04956, EC 1.3.1.-). Catalysed by mitochondrial enoyl-[acyl-carrier protein] reductase / trans-2-enoyl-CoA reductase: CC1G_14862.
Step 9: Hexanoyl-[acp] + Malonyl-[acyl-carrier protein] <=> 3-Oxooctanoyl-[acp]. Hexanoyl-[acp] + Malonyl-[acyl-carrier protein] <=> 3-Oxooctanoyl-[acp] + CO2 + Acyl-carrier protein (R04957, EC 2.3.1.86). Catalysed by fatty acid synthase subunit alpha, fungi type: CC1G_07064.
Step 10: 3-Oxooctanoyl-[acp] <=> (3R)-3-Hydroxyoctanoyl-[acyl-carrier protein]. (3R)-3-Hydroxyoctanoyl-[acyl-carrier protein] + NADP+ <=> 3-Oxooctanoyl-[acp] + NADPH + H+ (R04536, EC 1.1.1.100, 2.3.1.86). Catalysed by 3-oxoacyl-[acyl-carrier protein] reductase: CC1G_12152, CC1G_13586; fatty acid synthase subunit alpha, fungi type: CC1G_07064.
Step 11: (3R)-3-Hydroxyoctanoyl-[acyl-carrier protein] <=> trans-Oct-2-enoyl-[acp]. Reaction R04537. No gene is listed for this step.
Step 12: trans-Oct-2-enoyl-[acp] <=> Octanoyl-[acp]. Octanoyl-[acp] + NADP+ <=> trans-Oct-2-enoyl-[acp] + NADPH + H+ (R04959, EC 1.3.1.-). Catalysed by mitochondrial enoyl-[acyl-carrier protein] reductase / trans-2-enoyl-CoA reductase: CC1G_14862.
Step 13: Octanoyl-[acp] + Malonyl-[acyl-carrier protein] <=> 3-Oxodecanoyl-[acp]. Octanoyl-[acp] + Malonyl-[acyl-carrier protein] <=> 3-Oxodecanoyl-[acp] + CO2 + Acyl-carrier protein (R04960, EC 2.3.1.86). Catalysed by fatty acid synthase subunit alpha, fungi type: CC1G_07064.
Step 14: 3-Oxodecanoyl-[acp] <=> (3R)-3-Hydroxydecanoyl-[acyl-carrier protein]. (3R)-3-Hydroxydecanoyl-[acyl-carrier protein] + NADP+ <=> 3-Oxodecanoyl-[acp] + NADPH (R04534, EC 1.1.1.100, 2.3.1.86). Catalysed by 3-oxoacyl-[acyl-carrier protein] reductase: CC1G_12152, CC1G_13586; fatty acid synthase subunit alpha, fungi type: CC1G_07064.
Step 15: (3R)-3-Hydroxydecanoyl-[acyl-carrier protein] <=> trans-Dec-2-enoyl-[acp]. Reaction R04535. No gene is listed for this step.
Step 16: trans-Dec-2-enoyl-[acp] <=> Decanoyl-[acp]. Decanoyl-[acp] + NADP+ <=> trans-Dec-2-enoyl-[acp] + NADPH + H+ (R04962, EC 1.3.1.-). Catalysed by mitochondrial enoyl-[acyl-carrier protein] reductase / trans-2-enoyl-CoA reductase: CC1G_14862.
Step 17: Decanoyl-[acp] + Malonyl-[acyl-carrier protein] <=> 3-Oxododecanoyl-[acp]. Decanoyl-[acp] + Malonyl-[acyl-carrier protein] <=> 3-Oxododecanoyl-[acp] + CO2 + Acyl-carrier protein (R04963, EC 2.3.1.86). Catalysed by fatty acid synthase subunit alpha, fungi type: CC1G_07064.
Step 18: 3-Oxododecanoyl-[acp] <=> (3R)-3-Hydroxydodecanoyl-[acyl-carrier protein]. (3R)-3-Hydroxydodecanoyl-[acyl-carrier protein] + NADP+ <=> 3-Oxododecanoyl-[acp] + NADPH + H+ (R04964, EC 1.1.1.100, 2.3.1.86). Catalysed by 3-oxoacyl-[acyl-carrier protein] reductase: CC1G_12152, CC1G_13586; fatty acid synthase subunit alpha, fungi type: CC1G_07064.
Step 19: (3R)-3-Hydroxydodecanoyl-[acyl-carrier protein] <=> trans-Dodec-2-enoyl-[acp]. Reaction R04965. No gene is listed for this step.
Step 20: trans-Dodec-2-enoyl-[acp] <=> Dodecanoyl-[acyl-carrier protein]. Dodecanoyl-[acyl-carrier protein] + NADP+ <=> trans-Dodec-2-enoyl-[acp] + NADPH + H+ (R04725, EC 1.3.1.-). Catalysed by mitochondrial enoyl-[acyl-carrier protein] reductase / trans-2-enoyl-CoA reductase: CC1G_14862.
Step 21: Dodecanoyl-[acyl-carrier protein] + Malonyl-[acyl-carrier protein] <=> 3-Oxotetradecanoyl-[acp]. Dodecanoyl-[acyl-carrier protein] + Malonyl-[acyl-carrier protein] <=> 3-Oxotetradecanoyl-[acp] + CO2 + Acyl-carrier protein (R04726, EC 2.3.1.86). Catalysed by fatty acid synthase subunit alpha, fungi type: CC1G_07064.
Step 22: 3-Oxotetradecanoyl-[acp] <=> (3R)-3-Hydroxytetradecanoyl-[acyl-carrier protein]. (3R)-3-Hydroxytetradecanoyl-[acyl-carrier protein] + NADP+ <=> 3-Oxotetradecanoyl-[acp] + NADPH + H+ (R04566, EC 1.1.1.100, 2.3.1.86). Catalysed by 3-oxoacyl-[acyl-carrier protein] reductase: CC1G_12152, CC1G_13586; fatty acid synthase subunit alpha, fungi type: CC1G_07064.
Step 23: (3R)-3-Hydroxytetradecanoyl-[acyl-carrier protein] <=> trans-Tetradec-2-enoyl-[acp]. Reaction R04568. No gene is listed for this step.
Step 24: trans-Tetradec-2-enoyl-[acp] <=> Tetradecanoyl-[acp]. Tetradecanoyl-[acp] + NADP+ <=> trans-Tetradec-2-enoyl-[acp] + NADPH + H+ (R04967, EC 1.3.1.-). Catalysed by mitochondrial enoyl-[acyl-carrier protein] reductase / trans-2-enoyl-CoA reductase: CC1G_14862.
Step 25: Tetradecanoyl-[acp] + Malonyl-[acyl-carrier protein] <=> 3-Oxohexadecanoyl-[acp]. Tetradecanoyl-[acp] + Malonyl-[acyl-carrier protein] <=> 3-Oxohexadecanoyl-[acp] + CO2 + Acyl-carrier protein (R04968, EC 2.3.1.86). Catalysed by fatty acid synthase subunit alpha, fungi type: CC1G_07064.
Step 26: 3-Oxohexadecanoyl-[acp] <=> (3R)-3-Hydroxypalmitoyl-[acyl-carrier protein]. (3R)-3-Hydroxypalmitoyl-[acyl-carrier protein] + NADP+ <=> 3-Oxohexadecanoyl-[acp] + NADPH + H+ (R04543, EC 1.1.1.100, 2.3.1.86). Catalysed by 3-oxoacyl-[acyl-carrier protein] reductase: CC1G_12152, CC1G_13586; fatty acid synthase subunit alpha, fungi type: CC1G_07064.
Step 27: (3R)-3-Hydroxypalmitoyl-[acyl-carrier protein] <=> trans-Hexadec-2-enoyl-[acp]. Reaction R04544. No gene is listed for this step.
Step 28: trans-Hexadec-2-enoyl-[acp] <=> Hexadecanoyl-[acp]. Hexadecanoyl-[acp] + NADP+ <=> trans-Hexadec-2-enoyl-[acp] + NADPH + H+ (R04970, EC 1.3.1.-). Catalysed by mitochondrial enoyl-[acyl-carrier protein] reductase / trans-2-enoyl-CoA reductase: CC1G_14862.

Ergocalciferol biosynthesis, FPP => ergosterol/ergocalciferol (module M00102, complete in this genome)
Step 1: trans,trans-Farnesyl diphosphate <=> Presqualene diphosphate. 2 trans,trans-Farnesyl diphosphate <=> Diphosphate + Presqualene diphosphate (R00702, EC 2.5.1.21). Catalysed by farnesyl-diphosphate farnesyltransferase: CC1G_03978.
Step 2: Presqualene diphosphate <=> Squalene. Presqualene diphosphate + NADPH + H+ <=> Diphosphate + Squalene + NADP+ (R02872, EC 2.5.1.21). Catalysed by farnesyl-diphosphate farnesyltransferase: CC1G_03978.
Step 3: Squalene <=> (S)-2,3-Epoxysqualene. Squalene + Oxygen + [Reduced NADPH---hemoprotein reductase] <=> (S)-2,3-Epoxysqualene + [Oxidized NADPH---hemoprotein reductase] + H2O (R02874, EC 1.14.14.17). Catalysed by squalene monooxygenase: CC1G_03119, CC1G_03987.
Step 4: (S)-2,3-Epoxysqualene <=> Lanosterol (R03199, EC 5.4.99.7). Catalysed by lanosterol synthase: CC1G_05695.
Step 5: Lanosterol <=> 4,4-Dimethyl-5alpha-cholesta-8,14,24-trien-3beta-ol. Lanosterol + 3 [Reduced NADPH---hemoprotein reductase] + 3 Oxygen <=> 4,4-Dimethyl-5alpha-cholesta-8,14,24-trien-3beta-ol + Formate + 3 [Oxidized NADPH---hemoprotein reductase] + 4 H2O (R05640, EC 1.14.14.154). Catalysed by sterol 14alpha-demethylase: CC1G_07605, CC1G_08364.
Step 6: 4,4-Dimethyl-5alpha-cholesta-8,14,24-trien-3beta-ol <=> 14-Demethyllanosterol. 14-Demethyllanosterol + NADP+ <=> 4,4-Dimethyl-5alpha-cholesta-8,14,24-trien-3beta-ol + NADPH + H+ (R05639, EC 1.3.1.70). Catalysed by Delta14-sterol reductase: CC1G_05509, CC1G_10937.
Step 7: 14-Demethyllanosterol <=> 4alpha-Methylzymosterol-4-carboxylate. 14-Demethyllanosterol + 6 Ferrocytochrome b5 + 3 Oxygen + 6 H+ <=> 4alpha-Methylzymosterol-4-carboxylate + 6 Ferricytochrome b5 + 4 H2O (R07509, EC 1.14.18.9). Catalysed by methylsterol monooxygenase: CC1G_04738.
Step 8: 4alpha-Methylzymosterol-4-carboxylate <=> 3-Keto-4-methylzymosterol. 4alpha-Methylzymosterol-4-carboxylate + NADP+ <=> 3-Keto-4-methylzymosterol + NADPH + H+ + CO2 (R07494, EC 1.1.1.170). Catalysed by sterol-4alpha-carboxylate 3-dehydrogenase (decarboxylating): CC1G_03447.
Step 9: 3-Keto-4-methylzymosterol <=> 4alpha-Methylzymosterol. 3-Keto-4-methylzymosterol + NADPH + H+ <=> 4alpha-Methylzymosterol + NADP+ (R07495, EC 1.1.1.270). Catalysed by 3-keto steroid reductase: CC1G_09970.
Step 10: 4alpha-Methylzymosterol <=> 4alpha-Carboxy-5alpha-cholesta-8,24-dien-3beta-ol. 4alpha-Methylzymosterol + 6 Ferrocytochrome b5 + 3 Oxygen + 6 H+ <=> 4alpha-Carboxy-5alpha-cholesta-8,24-dien-3beta-ol + 6 Ferricytochrome b5 + 4 H2O (R12403, EC 1.14.18.9). Catalysed by methylsterol monooxygenase: CC1G_04738.
Step 11: 4alpha-Carboxy-5alpha-cholesta-8,24-dien-3beta-ol <=> Zymosterone. 4alpha-Carboxy-5alpha-cholesta-8,24-dien-3beta-ol + NADP+ <=> Zymosterone + NADPH + H+ + CO2 (R12404, EC 1.1.1.170). Catalysed by sterol-4alpha-carboxylate 3-dehydrogenase (decarboxylating): CC1G_03447.
Step 12: Zymosterone <=> Zymosterol. Zymosterone + NADPH + H+ <=> Zymosterol + NADP+ (R12405, EC 1.1.1.270). Catalysed by 3-keto steroid reductase: CC1G_09970.
Step 13: Zymosterol <=> Fecosterol. S-Adenosyl-L-methionine + Zymosterol <=> S-Adenosyl-L-homocysteine + Fecosterol (R04427, EC 2.1.1.41). Catalysed by sterol 24-C-methyltransferase: CC1G_05622, CC1G_06149, CC1G_07728.
Step 14: Fecosterol <=> Episterol (R07497). Catalysed by C-8 sterol isomerase: CC1G_09961.
Step 15: Episterol <=> 5-Dehydroepisterol. Episterol + 2 Ferrocytochrome b5 + Oxygen + 2 H+ <=> 5-Dehydroepisterol + 2 Ferricytochrome b5 + 2 H2O (R07491, EC 1.14.19.20). Catalysed by Delta7-sterol 5-desaturase: CC1G_12572.
Step 16: 5-Dehydroepisterol <=> Ergosta-5,7,22,24(28)-tetraen-3beta-ol. 5-Dehydroepisterol + NADPH + H+ + Oxygen <=> Ergosta-5,7,22,24(28)-tetraen-3beta-ol + NADP+ + 2 H2O (R07506, EC 1.14.19.41). Catalysed by sterol 22-desaturase: CC1G_01671.
Step 17: Ergosta-5,7,22,24(28)-tetraen-3beta-ol <=> Ergosterol. Ergosterol + NADP+ <=> Ergosta-5,7,22,24(28)-tetraen-3beta-ol + NADPH + H+ (R05641, EC 1.3.1.71). Catalysed by Delta24(24(1))-sterol reductase: CC1G_00893.
Step 18: Ergosterol <=> Vitamin D2. Ergosterol + hn <=> Vitamin D2 (R03677). Non-enzymatic.

N-glycan precursor biosynthesis (module M00055, complete in this genome)
Step 1: Dolichyl phosphate <=> N-Acetyl-D-glucosaminyldiphosphodolichol. UDP-N-acetyl-alpha-D-glucosamine + Dolichyl phosphate <=> UMP + N-Acetyl-D-glucosaminyldiphosphodolichol (R05969, EC 2.7.8.15). Catalysed by UDP-N-acetylglucosamine--dolichyl-phosphate N-acetylglucosaminephosphotransferase: CC1G_07121.
Step 2: N-Acetyl-D-glucosaminyldiphosphodolichol <=> N,N'-Chitobiosyldiphosphodolichol. UDP-N-acetyl-D-glucosamine + N-Acetyl-D-glucosaminyldiphosphodolichol <=> UDP + N,N'-Chitobiosyldiphosphodolichol (R05970, EC 2.4.1.141). Catalysed by beta-1,4-N-acetylglucosaminyltransferase: CC1G_03923; beta-1,4-N-acetylglucosaminyltransferase: CC1G_04560.
Step 3: N,N'-Chitobiosyldiphosphodolichol <=> (GlcNAc)2 (Man)1 (PP-Dol)1. GDP-D-mannose + N,N'-Chitobiosyldiphosphodolichol <=> GDP + G00003 (R05972, EC 2.4.1.142). Catalysed by beta-1,4-mannosyltransferase: CC1G_03729.
Step 4: (GlcNAc)2 (Man)1 (PP-Dol)1 <=> (GlcNAc)2 (Man)2 (PP-Dol)1. GDP-D-mannose + G00003 <=> GDP + G00004 (R05973, EC 2.4.1.132). Catalysed by alpha-1,3/alpha-1,6-mannosyltransferase: CC1G_04804.
Step 5: (GlcNAc)2 (Man)2 (PP-Dol)1 <=> (GlcNAc)2 (Man)3 (PP-Dol)1. GDP-D-mannose + G00004 <=> GDP + G00005 (R06238, EC 2.4.1.257). Catalysed by alpha-1,3/alpha-1,6-mannosyltransferase: CC1G_04804.
Step 6: (GlcNAc)2 (Man)3 (PP-Dol)1 <=> (GlcNAc)2 (Man)4 (PP-Dol)1. G00005 + GDP-D-mannose <=> G10526 + GDP (R06127, EC 2.4.1.131). Catalysed by alpha-1,2-mannosyltransferase: CC1G_03411.
Step 7: (GlcNAc)2 (Man)4 (PP-Dol)1 <=> (GlcNAc)2 (Man)5 (PP-Dol)1. G10526 + GDP-D-mannose <=> G00006 + GDP (R06128, EC 2.4.1.131). Catalysed by alpha-1,2-mannosyltransferase: CC1G_03411.
Step 8: (GlcNAc)2 (Man)5 (PP-Dol)1 <=> (GlcNAc)2 (Man)6 (PP-Dol)1. Dolichyl phosphate D-mannose + G00006 <=> Dolichyl phosphate + G10595 (R06258, EC 2.4.1.258). Catalysed by alpha-1,3-mannosyltransferase: CC1G_13978.
Step 9: (GlcNAc)2 (Man)6 (PP-Dol)1 <=> (GlcNAc)2 (Man)7 (PP-Dol)1. Dolichyl phosphate D-mannose + G10595 <=> Dolichyl phosphate + G10596 (R06259, EC 2.4.1.259). Catalysed by alpha-1,2-mannosyltransferase: CC1G_01873.
Step 10: (GlcNAc)2 (Man)7 (PP-Dol)1 <=> (GlcNAc)2 (Man)8 (PP-Dol)1. Dolichyl phosphate D-mannose + G10596 <=> Dolichyl phosphate + G10597 (R06260, EC 2.4.1.260). Catalysed by alpha-1,6-mannosyltransferase: CC1G_11662.
Step 11: (GlcNAc)2 (Man)8 (PP-Dol)1 <=> (GlcNAc)2 (Man)9 (PP-Dol)1. Dolichyl phosphate D-mannose + G10597 <=> Dolichyl phosphate + G00007 (R06261, EC 2.4.1.261). Catalysed by alpha-1,2-mannosyltransferase: CC1G_01873.
Step 12: From the substrate of step 1: Dolichyl phosphate <=> Dolichyl beta-D-glucosyl phosphate. UDP-glucose + Dolichyl phosphate <=> UDP + Dolichyl beta-D-glucosyl phosphate (R01005, EC 2.4.1.117). Catalysed by dolichyl-phosphate beta-glucosyltransferase: CC1G_00770.
Step 13: Dolichyl beta-D-glucosyl phosphate + (GlcNAc)2 (Man)9 (PP-Dol)1 <=> (Glc)1 (GlcNAc)2 (Man)9 (PP-Dol)1. Dolichyl D-glucosyl phosphate + G00007 <=> Dolichyl phosphate + G10598 (R06262, EC 2.4.1.267). Catalysed by alpha-1,3-glucosyltransferase: CC1G_11710.
Step 14: (Glc)1 (GlcNAc)2 (Man)9 (PP-Dol)1 <=> (Glc)2 (GlcNAc)2 (Man)9 (PP-Dol)1. Dolichyl D-glucosyl phosphate + G10598 <=> Dolichyl phosphate + G10599 (R06263, EC 2.4.1.265). Catalysed by alpha-1,3-glucosyltransferase: CC1G_00203.
Step 15: (Glc)2 (GlcNAc)2 (Man)9 (PP-Dol)1 <=> (Glc)3 (GlcNAc)2 (Man)9 (PP-Dol)1. Dolichyl D-glucosyl phosphate + G10599 <=> Dolichyl phosphate + G00008 (R06264, EC 2.4.1.256). Catalysed by alpha-1,2-glucosyltransferase: CC1G_13631.

Citrate cycle (TCA cycle, Krebs cycle) (module M00009, complete in this genome)
Step 1: Acetyl-CoA + Oxaloacetate <=> Citrate. Citrate + CoA <=> Acetyl-CoA + H2O + Oxaloacetate (R00351, EC 2.3.3.1). Catalysed by citrate synthase: CC1G_12964, CC1G_13461, CC1G_14401.
Step 2: Citrate <=> Isocitrate. Citrate <=> cis-Aconitate + H2O (R01325, EC 4.2.1.3). Catalysed by aconitate hydratase: CC1G_10805. Then: Isocitrate <=> cis-Aconitate + H2O (R01900, EC 4.2.1.3). Catalysed by aconitate hydratase: CC1G_10805. Alternatively: Citrate <=> Isocitrate (R01324, EC 4.2.1.3). Catalysed by aconitate hydratase: CC1G_10805.
Step 3: Isocitrate <=> 2-Oxoglutarate. Isocitrate + NADP+ <=> Oxalosuccinate + NADPH + H+ (R01899, EC 1.1.1.42). Catalysed by isocitrate dehydrogenase: CC1G_11465. Then: Oxalosuccinate <=> 2-Oxoglutarate + CO2 (R00268, EC 1.1.1.42). Catalysed by isocitrate dehydrogenase: CC1G_11465. Alternatively: Isocitrate + NADP+ <=> 2-Oxoglutarate + CO2 + NADPH + H+ (R00267, EC 1.1.1.42). Catalysed by isocitrate dehydrogenase: CC1G_11465. Alternatively: Isocitrate + NAD+ <=> 2-Oxoglutarate + CO2 + NADH + H+ (R00709, EC 1.1.1.41). Catalysed by isocitrate dehydrogenase (NAD+): CC1G_00350, CC1G_00372.
Step 4: 2-Oxoglutarate + Enzyme N6-(lipoyl)lysine => [Dihydrolipoyllysine-residue succinyltransferase] S-succinyldihydrolipoyllysine. 2-Oxoglutarate + Thiamin diphosphate <=> 3-Carboxy-1-hydroxypropyl-ThPP + CO2 (R00621, EC 1.2.4.2). Catalysed by 2-oxoglutarate dehydrogenase E1 component: CC1G_12439. Then: 3-Carboxy-1-hydroxypropyl-ThPP + Enzyme N6-(lipoyl)lysine <=> [Dihydrolipoyllysine-residue succinyltransferase] S-succinyldihydrolipoyllysine + Thiamin diphosphate (R03316, EC 1.2.4.2). Catalysed by 2-oxoglutarate dehydrogenase E1 component: CC1G_12439. Alternatively: 2-Oxoglutarate + Enzyme N6-(lipoyl)lysine <=> [Dihydrolipoyllysine-residue succinyltransferase] S-succinyldihydrolipoyllysine + CO2 (R01700, EC 1.2.4.2). Catalysed by 2-oxoglutarate dehydrogenase E1 component: CC1G_12439.
Step 5: [Dihydrolipoyllysine-residue succinyltransferase] S-succinyldihydrolipoyllysine => Succinyl-CoA + Enzyme N6-(dihydrolipoyl)lysine. Succinyl-CoA + Enzyme N6-(dihydrolipoyl)lysine <=> CoA + [Dihydrolipoyllysine-residue succinyltransferase] S-succinyldihydrolipoyllysine (R02570, EC 2.3.1.61). Catalysed by 2-oxoglutarate dehydrogenase E2 component (dihydrolipoamide succinyltransferase): CC1G_07689.
Step 6: Enzyme N6-(dihydrolipoyl)lysine <=> Enzyme N6-(lipoyl)lysine. Enzyme N6-(dihydrolipoyl)lysine + NAD+ <=> Enzyme N6-(lipoyl)lysine + NADH + H+ (R07618, EC 1.8.1.4). Catalysed by dihydrolipoyl dehydrogenase: CC1G_07310.
Step 7: Succinyl-CoA <=> Succinate. GTP + Succinate + CoA <=> GDP + Orthophosphate + Succinyl-CoA (R00432, EC 6.2.1.4). Catalysed by succinyl-CoA synthetase alpha subunit: CC1G_10272; succinyl-CoA synthetase beta subunit: CC1G_04425. Alternatively: ITP + Succinate + CoA <=> IDP + Orthophosphate + Succinyl-CoA (R00727, EC 6.2.1.4). Catalysed by succinyl-CoA synthetase alpha subunit: CC1G_10272; succinyl-CoA synthetase beta subunit: CC1G_04425.
Step 8: Succinate <=> Fumarate. Quinone + Succinate <=> Hydroquinone + Fumarate (R02164, EC 1.3.5.1). Catalysed by succinate dehydrogenase (ubiquinone) flavoprotein subunit: CC1G_06084; succinate dehydrogenase (ubiquinone) iron-sulfur subunit: CC1G_09250; succinate dehydrogenase (ubiquinone) cytochrome b560 subunit: CC1G_06197; succinate dehydrogenase (ubiquinone) membrane anchor subunit: CC1G_02650.
Step 9: Fumarate <=> (S)-Malate. (S)-Malate <=> Fumarate + H2O (R01082, EC 4.2.1.2). Catalysed by fumarate hydratase, class II: CC1G_03627.
Step 10: (S)-Malate <=> Oxaloacetate. (S)-Malate + NAD+ <=> Oxaloacetate + NADH + H+ (R00342, EC 1.1.1.37). Catalysed by malate dehydrogenase: CC1G_06656, CC1G_09115.

Pentose phosphate pathway (Pentose phosphate cycle) (module M00004, complete in this genome)
Step 1: beta-D-Glucose 6-phosphate <=> D-Glucono-1,5-lactone 6-phosphate. beta-D-Glucose 6-phosphate + NADP+ <=> D-Glucono-1,5-lactone 6-phosphate + NADPH + H+ (R02736, EC 1.1.1.363, 1.1.1.49). Catalysed by glucose-6-phosphate 1-dehydrogenase: CC1G_00317. Alternatively: beta-D-Glucose 6-phosphate + NAD+ <=> D-Glucono-1,5-lactone 6-phosphate + NADH + H+ (R10907, EC 1.1.1.363). Catalysed by glucose-6-phosphate 1-dehydrogenase: CC1G_00317.
Step 2: D-Glucono-1,5-lactone 6-phosphate <=> 6-Phospho-D-gluconate. D-Glucono-1,5-lactone 6-phosphate + H2O <=> 6-Phospho-D-gluconate (R02035, EC 3.1.1.31). Catalysed by 6-phosphogluconolactonase: CC1G_03714.
Step 3: 6-Phospho-D-gluconate <=> D-Ribulose 5-phosphate. 6-Phospho-D-gluconate + NADP+ <=> D-Ribulose 5-phosphate + CO2 + NADPH + H+ (R01528, EC 1.1.1.44). Catalysed by 6-phosphogluconate dehydrogenase: CC1G_03705. Alternatively: 6-Phospho-D-gluconate + NAD+ <=> D-Ribulose 5-phosphate + CO2 + NADH + H+ (R10221, EC 1.1.1.343). Catalysed by 6-phosphogluconate dehydrogenase: CC1G_03705.
Step 4: D-Ribulose 5-phosphate <=> D-Xylulose 5-phosphate (R01529, EC 5.1.3.1). Catalysed by ribulose-phosphate 3-epimerase: CC1G_10281.
Step 5: From the product of step 3: D-Ribulose 5-phosphate <=> D-Ribose 5-phosphate. D-Ribose 5-phosphate <=> D-Ribulose 5-phosphate (R01056, EC 5.3.1.6). Catalysed by ribose 5-phosphate isomerase A: CC1G_09808.
Step 6: D-Ribose 5-phosphate + D-Xylulose 5-phosphate <=> Sedoheptulose 7-phosphate + D-Glyceraldehyde 3-phosphate. Sedoheptulose 7-phosphate + D-Glyceraldehyde 3-phosphate <=> D-Ribose 5-phosphate + D-Xylulose 5-phosphate (R01641, EC 2.2.1.1). Catalysed by transketolase: CC1G_03857.
Step 7: Sedoheptulose 7-phosphate + D-Glyceraldehyde 3-phosphate <=> D-Erythrose 4-phosphate + D-Fructose 6-phosphate (R08575, EC 2.2.1.2). Catalysed by transaldolase: CC1G_01525, CC1G_07747.
Step 8: D-Erythrose 4-phosphate + D-Xylulose 5-phosphate <=> D-Fructose 6-phosphate + D-Glyceraldehyde 3-phosphate. D-Fructose 6-phosphate + D-Glyceraldehyde 3-phosphate <=> D-Erythrose 4-phosphate + D-Xylulose 5-phosphate (R01067, EC 2.2.1.1). Catalysed by transketolase: CC1G_03857.
Step 9: D-Fructose 6-phosphate <=> alpha-D-Glucose 6-phosphate. alpha-D-Glucose 6-phosphate <=> D-Fructose 6-phosphate (R13199, EC 5.3.1.9). Catalysed by glucose-6-phosphate isomerase: CC1G_15643.
Step 10: alpha-D-Glucose 6-phosphate <=> beta-D-Glucose 6-phosphate (R02739, EC 5.1.3.15, 5.3.1.9). Catalysed by glucose-6-phosphate 1-epimerase: CC1G_11312; glucose-6-phosphate isomerase: CC1G_15643.

Valine/isoleucine biosynthesis, pyruvate => valine / 2-oxobutanoate => isoleucine (module M00019, complete in this genome)
Step 1: Pyruvate <=> (S)-2-Acetolactate. (S)-2-Acetolactate + CO2 <=> 2 Pyruvate (R00226, EC 2.2.1.6). Catalysed by acetolactate synthase I/II/III large subunit: CC1G_10573, CC1G_10577; acetolactate synthase I/III small subunit: CC1G_07393.
Step 2: (S)-2-Acetolactate <=> 3-Hydroxy-3-methyl-2-oxobutanoic acid (R05071, EC 1.1.1.86). Catalysed by ketol-acid reductoisomerase: CC1G_06305.
Step 3: 3-Hydroxy-3-methyl-2-oxobutanoic acid => (R)-2,3-Dihydroxy-3-methylbutanoate. (R)-2,3-Dihydroxy-3-methylbutanoate + NADP+ <=> 3-Hydroxy-3-methyl-2-oxobutanoic acid + NADPH + H+ (R04440, EC 1.1.1.86). Catalysed by ketol-acid reductoisomerase: CC1G_06305.
Alternative to steps 2-3: (S)-2-Acetolactate => (R)-2,3-Dihydroxy-3-methylbutanoate. (R)-2,3-Dihydroxy-3-methylbutanoate + NADP+ <=> (S)-2-Acetolactate + NADPH + H+ (R04439, EC 1.1.1.86). Catalysed by ketol-acid reductoisomerase: CC1G_06305.
Step 4: (R)-2,3-Dihydroxy-3-methylbutanoate <=> 3-Methyl-2-oxobutanoic acid. (R)-2,3-Dihydroxy-3-methylbutanoate <=> 3-Methyl-2-oxobutanoic acid + H2O (R04441, EC 4.2.1.9). Catalysed by dihydroxy-acid dehydratase: CC1G_04981, CC1G_12638.
Step 5: 3-Methyl-2-oxobutanoic acid <=> L-Valine. L-Valine + 2-Oxoglutarate <=> 3-Methyl-2-oxobutanoic acid + L-Glutamate (R01214, EC 2.6.1.42). Catalysed by branched-chain amino acid aminotransferase: CC1G_08649, CC1G_12167.
Step 6: New starting compound: 2-Oxobutanoate <=> (S)-2-Aceto-2-hydroxybutanoate. Pyruvate + 2-Oxobutanoate <=> (S)-2-Aceto-2-hydroxybutanoate + CO2 (R08648, EC 2.2.1.6). Catalysed by acetolactate synthase I/II/III large subunit: CC1G_10573, CC1G_10577; acetolactate synthase I/III small subunit: CC1G_07393.
Step 7: (S)-2-Aceto-2-hydroxybutanoate <=> (R)-3-Hydroxy-3-methyl-2-oxopentanoate (R05069, EC 1.1.1.86). Catalysed by ketol-acid reductoisomerase: CC1G_06305.
Step 8: (R)-3-Hydroxy-3-methyl-2-oxopentanoate => (R)-2,3-Dihydroxy-3-methylpentanoate. (R)-2,3-Dihydroxy-3-methylpentanoate + NADP+ <=> (R)-3-Hydroxy-3-methyl-2-oxopentanoate + NADPH + H+ (R05068, EC 1.1.1.86). Catalysed by ketol-acid reductoisomerase: CC1G_06305.
Step 9: (R)-2,3-Dihydroxy-3-methylpentanoate <=> (S)-3-Methyl-2-oxopentanoic acid. (R)-2,3-Dihydroxy-3-methylpentanoate <=> (S)-3-Methyl-2-oxopentanoic acid + H2O (R05070, EC 4.2.1.9). Catalysed by dihydroxy-acid dehydratase: CC1G_04981, CC1G_12638.
Step 10: (S)-3-Methyl-2-oxopentanoic acid <=> L-Isoleucine. L-Isoleucine + 2-Oxoglutarate <=> (S)-3-Methyl-2-oxopentanoic acid + L-Glutamate (R02199, EC 2.6.1.42). Catalysed by branched-chain amino acid aminotransferase: CC1G_08649, CC1G_12167.

Histidine biosynthesis, PRPP => histidine (module M00026, complete in this genome)
Step 1: 5-Phospho-alpha-D-ribose 1-diphosphate <=> 1-(5-Phospho-D-ribosyl)-ATP. 1-(5-Phospho-D-ribosyl)-ATP + Diphosphate <=> ATP + 5-Phospho-alpha-D-ribose 1-diphosphate (R01071, EC 2.4.2.17). Catalysed by ATP phosphoribosyltransferase: CC1G_02901.
Step 2: 1-(5-Phospho-D-ribosyl)-ATP <=> Phosphoribosyl-AMP. 1-(5-Phospho-D-ribosyl)-ATP + H2O <=> Phosphoribosyl-AMP + Diphosphate (R04035, EC 3.6.1.31). Catalysed by phosphoribosyl-ATP pyrophosphohydrolase / phosphoribosyl-AMP cyclohydrolase / histidinol dehydrogenase: CC1G_00367.
Step 3: Phosphoribosyl-AMP <=> 5-(5-Phospho-D-ribosylaminoformimino)-1-(5-phosphoribosyl)-imidazole-4-carboxamide. Phosphoribosyl-AMP + H2O <=> 5-(5-Phospho-D-ribosylaminoformimino)-1-(5-phosphoribosyl)-imidazole-4-carboxamide (R04037, EC 3.5.4.19). Catalysed by phosphoribosyl-ATP pyrophosphohydrolase / phosphoribosyl-AMP cyclohydrolase / histidinol dehydrogenase: CC1G_00367.
Step 4: 5-(5-Phospho-D-ribosylaminoformimino)-1-(5-phosphoribosyl)-imidazole-4-carboxamide <=> N-(5'-Phospho-D-1'-ribulosylformimino)-5-amino-1-(5''-phospho-D-ribosyl)-4-imidazolecarboxamide (R04640, EC 5.3.1.16). Catalysed by phosphoribosylformimino-5-aminoimidazole carboxamide ribotide isomerase: CC1G_00302.
Step 5: N-(5'-Phospho-D-1'-ribulosylformimino)-5-amino-1-(5''-phospho-D-ribosyl)-4-imidazolecarboxamide <=> D-erythro-1-(Imidazol-4-yl)glycerol 3-phosphate. N-(5'-Phospho-D-1'-ribulosylformimino)-5-amino-1-(5''-phospho-D-ribosyl)-4-imidazolecarboxamide + L-Glutamine <=> D-erythro-1-(Imidazol-4-yl)glycerol 3-phosphate + 1-(5'-Phosphoribosyl)-5-amino-4-imidazolecarboxamide + L-Glutamate (R04558, EC 4.3.2.10). Catalysed by imidazole glycerol-phosphate synthase: CC1G_10536.
Step 6: D-erythro-1-(Imidazol-4-yl)glycerol 3-phosphate <=> 3-(Imidazol-4-yl)-2-oxopropyl phosphate. D-erythro-1-(Imidazol-4-yl)glycerol 3-phosphate <=> 3-(Imidazol-4-yl)-2-oxopropyl phosphate + H2O (R03457, EC 4.2.1.19). Catalysed by imidazoleglycerol-phosphate dehydratase: CC1G_05103.
Step 7: 3-(Imidazol-4-yl)-2-oxopropyl phosphate <=> L-Histidinol phosphate. L-Histidinol phosphate + 2-Oxoglutarate <=> 3-(Imidazol-4-yl)-2-oxopropyl phosphate + L-Glutamate (R03243, EC 2.6.1.9). Catalysed by histidinol-phosphate aminotransferase: CC1G_05314, CC1G_10890.
Step 8: L-Histidinol phosphate <=> L-Histidinol. L-Histidinol phosphate + H2O <=> L-Histidinol + Orthophosphate (R03013, EC 3.1.3.15). Catalysed by histidinol-phosphatase (PHP family): CC1G_08686.
Step 9: L-Histidinol <=> L-Histidinal. L-Histidinol + NAD+ <=> L-Histidinal + NADH + H+ (R03012, EC 1.1.1.23). Catalysed by phosphoribosyl-ATP pyrophosphohydrolase / phosphoribosyl-AMP cyclohydrolase / histidinol dehydrogenase: CC1G_00367.
Step 10: L-Histidinal <=> L-Histidine. L-Histidinal + H2O + NAD+ <=> L-Histidine + NADH + H+ (R01163, EC 1.1.1.23). Catalysed by phosphoribosyl-ATP pyrophosphohydrolase / phosphoribosyl-AMP cyclohydrolase / histidinol dehydrogenase: CC1G_00367.

De novo purine biosynthesis, PRPP + glutamine => IMP (module M00048, complete in this genome)
Step 1: 5-Phospho-alpha-D-ribose 1-diphosphate + L-Glutamine <=> 5-Phosphoribosylamine. 5-Phosphoribosylamine + Diphosphate + L-Glutamate <=> L-Glutamine + 5-Phospho-alpha-D-ribose 1-diphosphate + H2O (R01072, EC 2.4.2.14). Catalysed by amidophosphoribosyltransferase: CC1G_01222.
Step 2: 5-Phosphoribosylamine <=> 5'-Phosphoribosylglycinamide. ATP + 5-Phosphoribosylamine + Glycine <=> ADP + Orthophosphate + 5'-Phosphoribosylglycinamide (R04144, EC 6.3.4.13). Catalysed by phosphoribosylamine--glycine ligase / phosphoribosylformylglycinamidine cyclo-ligase: CC1G_01782.
